sulfur oxidation I (aerobic) in Roseicyclus elongatus
Subsystem of Roseibacterium-elongatum (paromita98/RECONSTRUCTION-OF-GENOME-SCALE-METABOLIC-MODEL), a genome-scale metabolic model of Roseicyclus elongatus. It holds 3 reactions.

reaction | equation | compartment | EC | gene rule | PMID
Sulfur:oxygen oxidoreductase | H2O + O2 + S -> H+ + Sulfite | cytosol | 1.13.11.18 | - | -
S-sulfanylglutathione:oxygen oxidoreductase | H2O + O2 + S-Sulfanylglutathione -> 2 H+ + GSH + Sulfite | cytosol | 1.13.11.18 | - | -
R08677 | H+ + GSH + S <-> S-Sulfanylglutathione | cytosol | 1.13.11.18 | - | -